Menaquinone and Phylloquinone Biosynthesis in an organism or community that the file does not name
Subsystem of 2015_10_15_model (marichards/methanococcus), a genome-scale metabolic model of an organism or community that the file does not name. It holds 7 reactions.

1. O-succinylbenzoate-CoA synthase, EC 4.2.1.-, 4.2.1.113
   H2O + Succinylbenzoate <-> SHCHC  (cytosol)

2. O-Succinylbenzoate:CoA ligase (AMP-forming), EC 6.2.1.26
   H+ + CoA + ATP + Succinylbenzoate <-> PPi + AMP + Succinylbenzoyl-CoA  (cytosol)

3. rxn05024, EC 4.1.3.36
   H+ + Succinylbenzoyl-CoA -> H2O + 1,4-Dihydroxy-2-naphthoyl-CoA  (cytosol)

4. Chorismate hydroxymutase, EC 5.4.4.2, 5.4.99.6
   Chorismate <-> Isochorismate  (cytosol)

5. 2-succinyl-5-enolpyruvyl-6-hydroxy-3-cyclohexene-1-carboxylate, EC 2.2.1.9
   H+ + 2-Oxoglutarate + Isochorismate -> CO2 + 2-Succinyl-5-enolpyruvyl-6-hydroxy-3-cyclohexene-1-carboxylate  (cytosol)

6. 2-succinyl-6-hydroxy-2,4-cyclohexadiene-1-carboxylate synthase, EC 4.2.99.20
   2-Succinyl-5-enolpyruvyl-6-hydroxy-3-cyclohexene-1-carboxylate -> Pyruvate + SHCHC  (cytosol)

7. O-Succinylbenzoyl-CoA 1,4-dihydroxy-2-naphthoate-lyase, EC 4.1.3.36
   CoA + 1-4-Dihydroxy-2-naphthoate -> Succinylbenzoyl-CoA  (cytosol)